A KEGG organism pathway
Organism: Moraxella sp. K02 (Prokaryotes > Bacteria > other Gammaproteobacteria > Moraxella)
Derived from the reference map by orthology, which does not show that the pathway is active here.
Only part of this genome's gene assignments is listed here.

Reactions:
- Acetyl-CoA => Malonyl-CoA. ATP + Acetyl-CoA + HCO3- <=> ADP + Orthophosphate + Malonyl-CoA (R00742, EC 6.4.1.2). Catalysed by acetyl-CoA carboxylase, biotin carboxylase subunit: accC (MOXK02_09940); acetyl-CoA carboxylase carboxyl transferase subunit beta: accD (MOXK02_05130); acetyl-CoA carboxylase biotin carboxyl carrier protein: accB (MOXK02_09950).
- Succinate <=> Fumarate. Quinone + Succinate <=> Hydroquinone + Fumarate (R02164, EC 1.3.5.1). Catalysed by succinate dehydrogenase flavoprotein subunit: sdhA (MOXK02_19920); succinate dehydrogenase cytochrome b subunit: sdhC (MOXK02_19940); succinate dehydrogenase membrane anchor subunit: sdhD (MOXK02_19930).
- Fumarate <=> (S)-Malate. (S)-Malate <=> Fumarate + H2O (R01082, EC 4.2.1.2). Catalysed by fumarate hydratase, class II: fumC (MOXK02_20970).
- Acetoacetyl-CoA => Acetyl-CoA. 2 Acetyl-CoA <=> CoA + Acetoacetyl-CoA (R00238, EC 2.3.1.9). Catalysed by acetyl-CoA C-acetyltransferase: MOXK02_16740.
- Phosphoenolpyruvate => Oxaloacetate. Orthophosphate + Oxaloacetate <=> H2O + Phosphoenolpyruvate + CO2 (R00345, EC 4.1.1.31). Catalysed by phosphoenolpyruvate carboxylase: ppc (MOXK02_08940).
- Succinate => Succinyl-CoA. ATP + Succinate + CoA <=> ADP + Orthophosphate + Succinyl-CoA (R00405, EC 6.2.1.5). Catalysed by succinyl-CoA synthetase alpha subunit: sucD (MOXK02_19860); succinyl-CoA synthetase beta subunit: sucC (MOXK02_19870).
- Isocitrate => cis-Aconitate. Isocitrate <=> cis-Aconitate + H2O (R01900, EC 4.2.1.3). Catalysed by aconitate hydratase 2 / 2-methylisocitrate dehydratase: acnB (MOXK02_12100).
- cis-Aconitate => Citrate. Citrate <=> cis-Aconitate + H2O (R01325, EC 4.2.1.3). Catalysed by aconitate hydratase 2 / 2-methylisocitrate dehydratase: acnB.
- 10-Formyltetrahydrofolate => 5,10-Methenyltetrahydrofolate. 5,10-Methenyltetrahydrofolate + H2O <=> 10-Formyltetrahydrofolate + H+ (R01655, EC 3.5.4.9). Catalysed by methylenetetrahydrofolate dehydrogenase (NADP+) / methenyltetrahydrofolate cyclohydrolase: folD (MOXK02_13530).
- 5,10-Methenyltetrahydrofolate => 5,10-Methylenetetrahydrofolate. 5,10-Methylenetetrahydrofolate + NADP+ <=> 5,10-Methenyltetrahydrofolate + NADPH (R01220, EC 1.5.1.5). Catalysed by methylenetetrahydrofolate dehydrogenase (NADP+) / methenyltetrahydrofolate cyclohydrolase: folD.
- 5,10-Methylenetetrahydrofolate => 5-Methyltetrahydrofolate. 5-Methyltetrahydrofolate + NAD+ <=> 5,10-Methylenetetrahydrofolate + NADH + H+ (R07168, EC 1.5.1.54). Catalysed by methylenetetrahydrofolate reductase (NADH): metF (MOXK02_08120).
- Acetyl-CoA <=> Acetyl phosphate. Acetyl-CoA + Orthophosphate <=> CoA + Acetyl phosphate (R00230, EC 2.3.1.8). Catalysed by phosphate acetyltransferase: MOXK02_04880; phosphate acetyltransferase: pta (MOXK02_15400).

Name of this pathway: Carbon fixation pathways in prokaryotes - Moraxella sp. K02
KEGG pathway mork00720
Class: Metabolism > Energy metabolism

Carbon fixation is an important pathway for autotrophs living in various environments. Plants and cyanobacteria fix CO2 as organic compounds using solar energy mainly by the reductive pentose phosphate cycle (also called Calvin cycle, Calvin-Benson cycle, or Calvin-Benson-Bassham cycle). There are, at least, five additional carbon fixation pathways known to exist in autotrophic bacteria and archaea, which differ in reducing compounds, energy source, and oxygen sensitivity of enzymes. (i) The reductive citric acid cycle (Arnon-Buchanan cycle) is found in microaerophiles and anaerobes, such as green sulfur bacteria. In one complete turn of this cycle, four molecules of CO2 are fixed by the enzymes that are sensitive to oxygen, resulting in the production of one molecule of oxaloacetate, which is itself an intermediate of the cycle. (ii) The reductive acetyl-CoA pathway (Wood-Ljungdahl pathway) is found in strictly anaerobic bacteria and archaea (Proteobacteria, Planctomycetes, Spirochaetes, and Euryarchaeota), some of which are methane-forming. A bifunctional enzyme, carbon monoxide dehydrogenase/acetyl-CoA synthase, catalyzes the reactions from CO2 to CO and from CO2 to a methyl group, and then to generate acetyl-CoA. (iii) The 3-hydroxypropionate bicycle is found in some green non-sulphur bacteria of the family Chloroflexaceae. In one complete turn of this bicycle, three molecules of bicarbonate are converted into one molecule of pyruvate. In addition, this bicycle provides the secondary benefit of useful intermediates for biosynthesis: acetyl-CoA, glyoxylate, and succinyl-CoA. (iv) The hydroxypropionate-hydroxybutyrate cycle is found in aerobic Crenarchaeota, Acidianus, Metallosphaera, and Sulfolobales. Some of the intermediates and the carboxylation reactions are the same as in the 3-hydroxypropionate bicycle. One complete turn of this cycle generates two molecules of acetyl-CoA, one of which is reutilized in the the cycle and the other is removed for cell material biosynthesis. (v) The dicarboxylate-hydroxybutyrate cycle was named after its intermediates: succinate (a kind of dicarboxylate) and hydroxybutyrate. This cycle has been found only in Ignicoccus hospitals, a strictly anaerobic hyperthermophilic archaea. Recent genome study suggests that this cycle may exist in Desulfurococcales (to which Ignicoccus belongs) and Thermoproteales (a taxon close to the origin of archaea). The first half of the cycle, from acetyl-CoA to succinate-CoA, corresponds to the reductive citric acid cycle and the latter half of the cycle, from succinate-CoA to two molecules of acetyl-CoA, corresponds to the hydroxypropionate-hydroxybutyrate cycle.

Modules complete in this genome:
- Phosphate acetyltransferase-acetate kinase pathway, acetyl-CoA => acetate (M00579)
